Glutamate metabolism in an organism or community that the file does not name
Subsystem of JX_bin_36_pep (JianfengLiu1/Biohydrogen_GEMs_iMeta), a genome-scale metabolic model of an organism or community that the file does not name. It holds 5 reactions and 7 genes.
The model file names no subsystems; reactions are grouped by the subsystem or pathway that their identifiers have in BiGG, VMH, KEGG or MetaCyc, so a group may be only a fragment of its pathway.

1. Glutamine synthetase, EC 6.3.1.2
   ATP + L-Glutamate + Ammonium -> ADP + L-Glutamine + H+ + Phosphate  (cytosol)
   Genes: JX_bin_36_GM000266
   Rhea 16169, 16170; KEGG R00253; MetaNetX MNXR100024

2. Glutaminase, EC 1.4.1.13, 1.4.7.1, 3.5.1.2, 3.5.1.38, 4.3.3.6, 6.3.4.2, 6.3.5.2, 6.3.5.4, 6.3.5.5
   L-Glutamine + H2O -> L-Glutamate + Ammonium  (cytosol)
   Genes: JX_bin_36_GM000976 or JX_bin_36_GM000977 or JX_bin_36_GM001539
   Rhea 15889, 15890; KEGG R00256; MetaNetX MNXR100030

3. Glutamate dehydrogenase (NADP), EC 1.4.1.13, 1.4.1.3, 1.4.1.4
   L-Glutamate + H2O + NADP+ <-> 2-Oxoglutarate + H+ + NADPH + Ammonium  (cytosol)
   Genes: JX_bin_36_GM000010
   Rhea 11612, 11613; KEGG R00248; MetaNetX MNXR100086

4. Glutamate synthase  NADH2, EC 1.4.1.14
   2-Oxoglutarate + L-Glutamine + H+ + NADH -> 2 L-Glutamate + NAD+  (cytosol)
   Genes: JX_bin_36_GM001539 or (JX_bin_36_GM000825 and JX_bin_36_GM000826)
   Rhea 13753, 13754; KEGG R00093; MetaNetX MNXR100289

5. Glutamate synthase (NADPH), EC 1.4.1.13
   2-Oxoglutarate + L-Glutamine + H+ + NADPH -> 2 L-Glutamate + NADP+  (cytosol)
   Genes: JX_bin_36_GM001539 or (JX_bin_36_GM000825 and JX_bin_36_GM000826)
   Rhea 15501, 15502; KEGG R00114; MetaNetX MNXR100291